Bacterial chemotaxis - Helicobacter pylori oki422
KEGG pathway hpyf02030
Organism: Helicobacter pylori oki422 (Prokaryotes > Bacteria > Campylobacterota > Helicobacter)
Genes are placed on KEGG's reference pathway by orthology. The organism may not use every step.
Class: Cellular Processes > Cell motility

[Interactions and regulation (reference wiring, genes placed by orthology)]
  HPOKI422_00695 [mcp]/HPOKI422_00790 [mcp]/HPOKI422_00810 [mcp] activates HPOKI422_05605 [cheW].
  HPOKI422_02380 [fliN]/HPOKI422_04095 [fliN] inhibits HPOKI422_02190 [cheY] by dephosphorylation.
  HPOKI422_02190 [cheY] acts indirectly on the complex of HPOKI422_02380 [fliN]/HPOKI422_04095 [fliN] + HPOKI422_02375 [fliM] + HPOKI422_02025 [fliG].
  The complex of HPOKI422_02380 [fliN]/HPOKI422_04095 [fliN] + HPOKI422_02375 [fliM] + HPOKI422_02025 [fliG] acts indirectly on the complex of HPOKI422_02940 [motA] + motB.
  Dipeptide activates HPOKI422_01785 [dppA].

[Genes]
  HPOKI422_00695: chemotaxis protein [K03406]
  HPOKI422_00790: chemotaxis protein [K03406]
  HPOKI422_00810: chemotaxis protein [K03406]
  HPOKI422_01785: peptide ABC transporter substrate-binding protein [K12368]
  HPOKI422_05600: chemotaxis protein
  HPOKI422_05605: chemotaxis protein [K03408]
  HPOKI422_02190: chemotaxis protein CheY [K03413]
  HPOKI422_00125: chemotaxis protein CheV [K03415]
  HPOKI422_03935: chemotaxis protein CheV [K03415]
  HPOKI422_05595: chemotaxis protein CheY [K03415]
  HPOKI422_02025: flagellar motor switch protein FliG [K02410]
  HPOKI422_02375: flagellar motor switch protein FliM [K02416]
  HPOKI422_02380: flagellar motor switch protein FliY [K02417]
  HPOKI422_04095: flagellar motor switch protein FliN [K02417]
  HPOKI422_02940: flagellar motor protein MotA [K02556]
  motB (HPOKI422_02935): flagellar motor protein MotB [K02557]
